Path2Models BMID000000141549: Atrazine degradation
Organism: Aquifex aeolicus (strain VF5)
1 reaction and 1 gene.
The model assigns no subsystems; reactions are grouped by the KEGG pathway of their KEGG reaction, so a group may be only a fragment of its pathway. Arrows are two-way because the pipeline did not curate directions.

reaction | equation | compartment | EC | gene rule | PMID
MNXR16201_i: R05572 | H2O + deisopropylatrazine <=> H(+) + Cl(-) + 4-amino-6-(ethylamino)-1,3,5-triazin-2-ol | intracellular | 3.8.1.- | MetaCyc_GJBH_432_MONOMER | -